TCA cycle I (prokaryotic) in an organism or community that the file does not name
Subsystem of TRUNC_070 (petemeng/metagenomics-best-practices), a genome-scale metabolic model of an organism or community that the file does not name. It holds 20 reactions and 10 genes.

reaction | equation | compartment | EC | gene rule | PMID
Isocitrate:NADP+ oxidoreductase (decarboxylating) | NADP + Isocitrate → CO2 + NADPH + 2-Oxoglutarate | cytosol | 1.1.1.42 | TRUNC_070__k141_38121_10 | -
2-Oxoglutarate dehydrogenase complex | NAD + CoA + 2-Oxoglutarate → CO2 + NADH + Succinyl-CoA | cytosol | 1.8.1.4 | TRUNC_070__k141_22112_46 or TRUNC_070__k141_38696_35 | -
Succinate:CoA ligase (ADP-forming) | ATP + CoA + Succinate ⇌ ADP + Phosphate + Succinyl-CoA | cytosol | 6.2.1.5 | (TRUNC_070__k141_13458_22 or TRUNC_070__k141_20443_88) and (TRUNC_070__k141_13458_23 or TRUNC_070__k141_20443_89) | -
(S)-malate:NAD+ oxidoreductase | NAD + L-Malate ⇌ H+ + NADH + Oxaloacetate | cytosol | 1.1.1.37 | TRUNC_070__k141_49171_18 | -
(S)-malate hydro-lyase (fumarate-forming) | L-Malate ⇌ H2O + Fumarate | cytosol | 4.2.1.2 | TRUNC_070__k141_22112_12 | -
fumarate reductase | Fumarate + Menaquinol 8 → Succinate + Menaquinone 8 | cytosol | 1.3.5.1 | TRUNC_070__k141_16170_11 | -
fumarate reductase complex (i.e. FRD, involved in anaerobic respiration, repressed in aerobic respiration) | Succinate + Ubiquinone-8 → Fumarate + Ubiquinol-8 | cytosol | 1.3.5.1 | TRUNC_070__k141_16170_11 | -
fumarate reductase | Fumarate + 2-Demethylmenaquinol 8 → Succinate + 2-Demethylmenaquinone 8 | cytosol | 1.3.5.1 | TRUNC_070__k141_16170_11 | -
Succinic dehydrogenase | Succinate + Ubiquinone-6 → Fumarate + Ubiquinol-6 | cytosol | 1.3.5.1 | TRUNC_070__k141_16170_11 | -
fumarate reductase | Fumarate + Menaquinol6 → Succinate + Menaquinone6 | cytosol | 1.3.5.1 | TRUNC_070__k141_16170_11 | -
succinate dehydrogenase (menaquinol 7:0 proton) | Fumarate [cytosol] + mql7 [extracellular space] ⇌ Succinate [cytosol] + Menaquinone 7 [extracellular space] | several | 1.3.5.1 | TRUNC_070__k141_16170_11 | -
succinate dehydrogenase (methylmenaquinol 7: 0proton) | Fumarate [cytosol] + methymenaquinol 7 [extracellular space] → Succinate [cytosol] + methylmenaquinone 7 [extracellular space] | several | 1.3.5.1 | TRUNC_070__k141_16170_11 | -
Isocitrate:NADP+ oxidoreductase (decarboxylating) | NADP + Isocitrate ⇌ H+ + NADPH + Oxalosuccinate | cytosol | 1.1.1.42 | TRUNC_070__k141_38121_10 | -
oxalosuccinate carboxy-lyase (2-oxoglutarate-forming) | H+ + Oxalosuccinate → CO2 + 2-Oxoglutarate | cytosol | 1.1.1.42 | TRUNC_070__k141_38121_10 | -
Isocitrate:NADP+ oxidoreductase | NADP + D-threo-Isocitric acid ⇌ H+ + NADPH + Oxalosuccinate | cytosol | 1.1.1.42 | TRUNC_070__k141_38121_10 | -
Isocitrate:NADP+ oxidoreductase | NADP + D-erythro-Isocitric acid ⇌ H+ + NADPH + Oxalosuccinate | cytosol | 1.1.1.42 | TRUNC_070__k141_38121_10 | -
Itaconate:CoA ligase (ADP-forming) | H+ + ATP + CoA + Itaconate ⇌ ADP + Phosphate + Itaconyl-CoA | cytosol | 6.2.1.5 | (TRUNC_070__k141_13458_22 or TRUNC_070__k141_20443_88) and (TRUNC_070__k141_13458_23 or TRUNC_070__k141_20443_89) | -
3-(3,5-Diiodo-4-hydroxyphenyl)lactate:NAD+ oxidoreductase | NAD + 3-(3,5-Diiodo-4-hydroxyphenyl)lactate ⇌ H+ + NADH + 3,5-Diiodo-4-hydroxyphenylpyruvate | cytosol | 1.1.1.37 | TRUNC_070__k141_49171_18 | -
Isocitrate:NADP+ oxidoreductase (decarboxylating) | NADP + D-threo-Isocitric acid → CO2 + NADPH + 2-Oxoglutarate | cytosol | 1.1.1.42 | TRUNC_070__k141_38121_10 | -
Isocitrate:NADP+ oxidoreductase (decarboxylating) | NADP + D-erythro-Isocitric acid → CO2 + NADPH + 2-Oxoglutarate | cytosol | 1.1.1.42 | TRUNC_070__k141_38121_10 | -

Genes: TRUNC_070__k141_38121_10, TRUNC_070__k141_49171_18, TRUNC_070__k141_13458_22, TRUNC_070__k141_20443_88, TRUNC_070__k141_13458_23, TRUNC_070__k141_20443_89, TRUNC_070__k141_22112_12, TRUNC_070__k141_22112_46, TRUNC_070__k141_38696_35, TRUNC_070__k141_16170_11